Pathway: Biosynthesis of cofactors - Agaricus bisporus var. burnettii JB137-S8 (part 1 of 2)
KEGG pathway abp01240
Organism: Agaricus bisporus var. burnettii JB137-S8 (Eukaryotes > Fungi > Basidiomycetes > Agaricomycetes)
Genes are placed on KEGG's reference pathway by orthology. The organism may not use every step.
Class: Pathway map

Heme biosynthesis, animals and fungi, glycine => heme (module M00868, complete in this genome)
1) Glycine => 5-Aminolevulinate. Succinyl-CoA + Glycine <=> 5-Aminolevulinate + CoA + CO2 (R00830, EC 2.3.1.37). Catalysed by 5-aminolevulinate synthase: AGABI1DRAFT_120486 (AGABI1DRAFT120486).
2) 5-Aminolevulinate => Porphobilinogen. 2 5-Aminolevulinate <=> Porphobilinogen + 2 H2O (R00036, EC 4.2.1.24). Catalysed by porphobilinogen synthase: AGABI1DRAFT_112764 (AGABI1DRAFT112764).
3) Porphobilinogen => Hydroxymethylbilane. 4 Porphobilinogen + H2O <=> Hydroxymethylbilane + 4 Ammonia (R00084, EC 2.5.1.61). Catalysed by hydroxymethylbilane synthase: AGABI1DRAFT_110307 (AGABI1DRAFT110307).
4) Hydroxymethylbilane => Uroporphyrinogen III. Hydroxymethylbilane <=> Uroporphyrinogen III + H2O (R03165, EC 4.2.1.75). Catalysed by uroporphyrinogen-III synthase: AGABI1DRAFT_122520 (AGABI1DRAFT122520).
5) Uroporphyrinogen III => Coproporphyrinogen III. Uroporphyrinogen III <=> Coproporphyrinogen III + 4 CO2 (R03197, EC 4.1.1.37). Catalysed by uroporphyrinogen decarboxylase: AGABI1DRAFT_38222 (AGABI1DRAFT38222).
6) Coproporphyrinogen III => Protoporphyrinogen IX. Coproporphyrinogen III + Oxygen <=> Protoporphyrinogen IX + 2 CO2 + 2 H2O (R03220, EC 1.3.3.3). Catalysed by coproporphyrinogen III oxidase: AGABI1DRAFT_112001 (AGABI1DRAFT112001).
7) Protoporphyrinogen IX => Protoporphyrin. Protoporphyrinogen IX + 3 Oxygen <=> Protoporphyrin + 3 Hydrogen peroxide (R03222, EC 1.3.3.4). Catalysed by protoporphyrinogen/coproporphyrinogen III oxidase: AGABI1DRAFT_77250 (AGABI1DRAFT77250).
8) Protoporphyrin => Heme. Protoporphyrin + Fe2+ <=> Heme + 2 H+ (R00310, EC 4.98.1.1). Catalysed by protoporphyrin/coproporphyrin ferrochelatase: AGABI1DRAFT_112668 (AGABI1DRAFT112668).

De novo pyrimidine biosynthesis, glutamine (+ PRPP) => UMP (module M00051, complete in this genome)
1) L-Glutamine => Carbamoyl phosphate. 2 ATP + L-Glutamine + HCO3- + H2O <=> 2 ADP + Orthophosphate + L-Glutamate + Carbamoyl phosphate (R00575, EC 6.3.5.5). Catalysed by carbamoyl-phosphate synthase large subunit: AGABI1DRAFT_112807 (AGABI1DRAFT112807); carbamoyl-phosphate synthase small subunit: AGABI1DRAFT_37402 (AGABI1DRAFT37402); carbamoyl-phosphate synthase / aspartate carbamoyltransferase: AGABI1DRAFT_122679 (AGABI1DRAFT122679).
2) Carbamoyl phosphate => N-Carbamoyl-L-aspartate. Carbamoyl phosphate + L-Aspartate <=> Orthophosphate + N-Carbamoyl-L-aspartate (R01397, EC 2.1.3.2). Catalysed by carbamoyl-phosphate synthase / aspartate carbamoyltransferase: AGABI1DRAFT_122679.
3) N-Carbamoyl-L-aspartate => (S)-Dihydroorotate. (S)-Dihydroorotate + H2O <=> N-Carbamoyl-L-aspartate (R01993, EC 3.5.2.3). Catalysed by dihydroorotase: AGABI1DRAFT_73699 (AGABI1DRAFT73699).
4) (S)-Dihydroorotate => Orotate. (S)-Dihydroorotate + Fumarate <=> Orotate + Succinate (R01867, EC 1.3.98.1). Catalysed by dihydroorotate dehydrogenase (fumarate): AGABI1DRAFT_51017 (AGABI1DRAFT51017). Alternatively: (S)-Dihydroorotate + Quinone <=> Orotate + Hydroquinone (R01868, EC 1.3.5.2). Catalysed by dihydroorotate dehydrogenase: AGABI1DRAFT_70373 (AGABI1DRAFT70373).
5) Orotate + 5-Phospho-alpha-D-ribose 1-diphosphate => Orotidine 5'-phosphate. Orotidine 5'-phosphate + Diphosphate <=> Orotate + 5-Phospho-alpha-D-ribose 1-diphosphate (R01870, EC 2.4.2.10). Catalysed by orotate phosphoribosyltransferase: AGABI1DRAFT_78564 (AGABI1DRAFT78564).
6) Orotidine 5'-phosphate => UMP. Orotidine 5'-phosphate <=> UMP + CO2 (R00965, EC 4.1.1.23). Catalysed by orotidine-5'-phosphate decarboxylase: AGABI1DRAFT_120163 (AGABI1DRAFT120163).

Adenine ribonucleotide biosynthesis, IMP => ADP,ATP (module M00049, complete in this genome)
1) IMP => N6-(1,2-Dicarboxyethyl)-AMP. GTP + IMP + L-Aspartate <=> GDP + Orthophosphate + N6-(1,2-Dicarboxyethyl)-AMP (R01135, EC 6.3.4.4). Catalysed by adenylosuccinate synthase: AGABI1DRAFT_106065 (AGABI1DRAFT106065).
2) N6-(1,2-Dicarboxyethyl)-AMP => AMP. N6-(1,2-Dicarboxyethyl)-AMP <=> Fumarate + AMP (R01083, EC 4.3.2.2). Catalysed by adenylosuccinate lyase: AGABI1DRAFT_78333 (AGABI1DRAFT78333).
3) AMP => ADP. ATP + AMP <=> 2 ADP (R00127, EC 2.7.4.3). Catalysed by adenylate kinase: AGABI1DRAFT_111631 (AGABI1DRAFT111631); adenylate kinase: AGABI1DRAFT_110379 (AGABI1DRAFT110379). Alternatively: Nucleoside triphosphate + AMP <=> NDP + ADP (R00333, EC 2.7.4.10). Catalysed by nucleoside-triphosphate--adenylate kinase: AGABI1DRAFT_97595 (AGABI1DRAFT97595).
4) ADP => ATP. ATP + NDP <=> ADP + Nucleoside triphosphate (R00331, EC 2.7.4.6). Catalysed by nucleoside-diphosphate kinase: AGABI1DRAFT_82677 (AGABI1DRAFT82677).

Pyrimidine ribonucleotide biosynthesis, UMP => UDP/UTP,CDP/CTP (module M00052, complete in this genome)
1) UMP <=> UDP. ATP + UMP <=> ADP + UDP (R00158, EC 2.7.4.14). Catalysed by UMP-CMP kinase: AGABI1DRAFT_97858 (AGABI1DRAFT97858).
2) UDP <=> UTP. ATP + UDP <=> ADP + UTP (R00156, EC 2.7.4.6). Catalysed by nucleoside-diphosphate kinase: AGABI1DRAFT_82677.
3) UTP => CTP. ATP + UTP + Ammonia <=> ADP + Orthophosphate + CTP (R00571, EC 6.3.4.2). Catalysed by CTP synthase: AGABI1DRAFT_122174 (AGABI1DRAFT122174). Alternatively: ATP + UTP + L-Glutamine + H2O <=> ADP + Orthophosphate + CTP + L-Glutamate (R00573, EC 6.3.4.2). Catalysed by CTP synthase: AGABI1DRAFT_122174.
4) CTP <=> CDP. ATP + CDP <=> ADP + CTP (R00570, EC 2.7.4.6). Catalysed by nucleoside-diphosphate kinase: AGABI1DRAFT_82677.

Biotin biosynthesis, pimeloyl-ACP/CoA => biotin (module M00123, complete in this genome)
1) Pimeloyl-[acyl-carrier protein] => 8-Amino-7-oxononanoate. Pimeloyl-[acyl-carrier protein] + L-Alanine <=> 8-Amino-7-oxononanoate + Acyl-carrier protein + CO2 (R10124, EC 2.3.1.47). Catalysed by 8-amino-7-oxononanoate synthase: AGABI1DRAFT_76236 (AGABI1DRAFT76236).
2) New starting compound: Pimeloyl-CoA => 8-Amino-7-oxononanoate. Pimeloyl-CoA + L-Alanine <=> 8-Amino-7-oxononanoate + CoA + CO2 (R03210, EC 2.3.1.47). Catalysed by 8-amino-7-oxononanoate synthase: AGABI1DRAFT_76236.
3) 8-Amino-7-oxononanoate => 7,8-Diaminononanoate. S-Adenosyl-L-methionine + 8-Amino-7-oxononanoate <=> S-Adenosyl-4-methylthio-2-oxobutanoate + 7,8-Diaminononanoate (R03231, EC 2.6.1.62). Catalysed by bifunctional dethiobiotin synthetase / spermidine---8-amino-7-oxononanoate transaminase: AGABI1DRAFT_75033 (AGABI1DRAFT75033).
4) 7,8-Diaminononanoate => Dethiobiotin. ATP + 7,8-Diaminononanoate + CO2 <=> ADP + Orthophosphate + Dethiobiotin (R03182, EC 6.3.3.3). Catalysed by bifunctional dethiobiotin synthetase / spermidine---8-amino-7-oxononanoate transaminase: AGABI1DRAFT_75033.
5) Dethiobiotin => Biotin. Dethiobiotin + Sulfur donor + 2 S-Adenosyl-L-methionine + 2 e- + 2 H+ <=> Biotin + 2 L-Methionine + 2 5'-Deoxyadenosine (R01078, EC 2.8.1.6). Catalysed by biotin synthase: AGABI1DRAFT_110110 (AGABI1DRAFT110110).

C1-unit interconversion, eukaryotes (module M00141, complete in this genome)
1) Tetrahydrofolate => 5,10-Methylenetetrahydrofolate. 5,10-Methylenetetrahydrofolate + Glycine + H2O <=> Tetrahydrofolate + L-Serine (R00945, EC 2.1.2.1). Catalysed by glycine hydroxymethyltransferase: AGABI1DRAFT_129072 (AGABI1DRAFT129072), AGABI1DRAFT_87584 (AGABI1DRAFT87584).
2) 5,10-Methylenetetrahydrofolate <=> 5,10-Methenyltetrahydrofolate. 5,10-Methylenetetrahydrofolate + NADP+ <=> 5,10-Methenyltetrahydrofolate + NADPH (R01220, EC 1.5.1.5). Catalysed by methylenetetrahydrofolate dehydrogenase (NADP+) / methenyltetrahydrofolate cyclohydrolase / formyltetrahydrofolate synthetase: AGABI1DRAFT_118122 (AGABI1DRAFT118122).
3) 5,10-Methenyltetrahydrofolate <=> 10-Formyltetrahydrofolate. 5,10-Methenyltetrahydrofolate + H2O <=> 10-Formyltetrahydrofolate + H+ (R01655, EC 3.5.4.9). Catalysed by methylenetetrahydrofolate dehydrogenase (NADP+) / methenyltetrahydrofolate cyclohydrolase / formyltetrahydrofolate synthetase: AGABI1DRAFT_118122.
4) 10-Formyltetrahydrofolate => Tetrahydrofolate. Tetrahydrofolate + Formate + ATP <=> ADP + Orthophosphate + 10-Formyltetrahydrofolate (R00943, EC 6.3.4.3). Catalysed by methylenetetrahydrofolate dehydrogenase (NADP+) / methenyltetrahydrofolate cyclohydrolase / formyltetrahydrofolate synthetase: AGABI1DRAFT_118122.

Lipoic acid biosynthesis, eukaryotes, octanoyl-ACP => dihydrolipoyl-H (module M00882, complete in this genome)
1) Octanoyl-[acp] => [Glycine cleavage system H]-N6-octanoyl-L-lysine. Octanoyl-[acp] + Glycine cleavage system H <=> [Glycine cleavage system H]-N6-octanoyl-L-lysine + Acyl-carrier protein (R12428, EC 2.3.1.181). Catalysed by lipoyl(octanoyl) transferase 2: AGABI1DRAFT_50937 (AGABI1DRAFT50937).
2) [Glycine cleavage system H]-N6-octanoyl-L-lysine => Dihydrolipoylprotein. [Glycine cleavage system H]-N6-octanoyl-L-lysine + [Fe-S] cluster scaffold protein carrying a [4Fe-4S]2+ cluster + 2 S-Adenosyl-L-methionine + 2 Reduced [2Fe-2S] ferredoxin + 8 H+ <=> Dihydrolipoylprotein + [Fe-S] cluster scaffold protein + 2 Hydrogen sulfide + 4 Fe2+ + 2 L-Methionine + 2 5'-Deoxyadenosine + 2 Oxidized [2Fe-2S] ferredoxin (R12424, EC 2.8.1.8). Catalysed by lipoyl synthase: AGABI1DRAFT_110393 (AGABI1DRAFT110393).

Riboflavin biosynthesis, fungi, GTP => riboflavin/FMN/FAD (module M00911, partly present)
1) GTP => 2,5-Diamino-6-(5-phospho-D-ribosylamino)pyrimidin-4(3H)-one. GTP + 4 H2O <=> Formate + 2,5-Diamino-6-(5-phospho-D-ribosylamino)pyrimidin-4(3H)-one + 2 Orthophosphate (R00425, EC 3.5.4.25). Catalysed by GTP cyclohydrolase II: AGABI1DRAFT_113593 (AGABI1DRAFT113593).
2) 2,5-Diamino-6-(5-phospho-D-ribosylamino)pyrimidin-4(3H)-one => 2,5-Diamino-6-(5-phospho-D-ribitylamino)pyrimidin-4(3H)-one. 2,5-Diamino-6-(5-phospho-D-ribosylamino)pyrimidin-4(3H)-one + NADH + H+ <=> 2,5-Diamino-6-(5-phospho-D-ribitylamino)pyrimidin-4(3H)-one + NAD+ (R09375, EC 1.1.1.302). Catalysed by 2,5-diamino-6-(ribosylamino)-4(3H)-pyrimidinone 5'-phosphate reductase: AGABI1DRAFT_67276 (AGABI1DRAFT67276). Alternatively: 2,5-Diamino-6-(5-phospho-D-ribosylamino)pyrimidin-4(3H)-one + NADPH + H+ <=> 2,5-Diamino-6-(5-phospho-D-ribitylamino)pyrimidin-4(3H)-one + NADP+ (R09376, EC 1.1.1.302). Catalysed by 2,5-diamino-6-(ribosylamino)-4(3H)-pyrimidinone 5'-phosphate reductase: AGABI1DRAFT_67276.
3) 2,5-Diamino-6-(5-phospho-D-ribitylamino)pyrimidin-4(3H)-one => 5-Amino-6-(5'-phospho-D-ribitylamino)uracil. Reaction R09377. No gene is listed for this step.
4) 5-Amino-6-(5'-phospho-D-ribitylamino)uracil => 5-Amino-6-(1-D-ribitylamino)uracil. Reaction R07280. No gene is listed for this step.
5) New starting compound: D-Ribulose 5-phosphate => L-3,4-Dihydroxybutan-2-one 4-phosphate. D-Ribulose 5-phosphate <=> L-3,4-Dihydroxybutan-2-one 4-phosphate + Formate (R07281, EC 4.1.99.12). Catalysed by 3,4-dihydroxy 2-butanone 4-phosphate synthase: AGABI1DRAFT_54835 (AGABI1DRAFT54835).
6) 5-Amino-6-(1-D-ribitylamino)uracil + L-3,4-Dihydroxybutan-2-one 4-phosphate => 6,7-Dimethyl-8-(D-ribityl)lumazine. 5-Amino-6-(1-D-ribitylamino)uracil + L-3,4-Dihydroxybutan-2-one 4-phosphate <=> 6,7-Dimethyl-8-(D-ribityl)lumazine + 2 H2O + Orthophosphate (R04457, EC 2.5.1.78). Catalysed by 6,7-dimethyl-8-ribityllumazine synthase: AGABI1DRAFT_111109 (AGABI1DRAFT111109).
7) 6,7-Dimethyl-8-(D-ribityl)lumazine => Riboflavin. 2 6,7-Dimethyl-8-(D-ribityl)lumazine <=> Riboflavin + 5-Amino-6-(1-D-ribitylamino)uracil (R00066, EC 2.5.1.9). Catalysed by riboflavin synthase: AGABI1DRAFT_51761 (AGABI1DRAFT51761).
8) Riboflavin => FMN. ATP + Riboflavin <=> ADP + FMN (R00549, EC 2.7.1.26). Catalysed by riboflavin kinase: AGABI1DRAFT_58315 (AGABI1DRAFT58315).
9) FMN => FAD. ATP + FMN <=> Diphosphate + FAD (R00161, EC 2.7.7.2). Catalysed by FAD synthetase: AGABI1DRAFT_114671 (AGABI1DRAFT114671).

NAD biosynthesis, tryptophan => quinolinate => NAD (module M00912, partly present)
1) L-Tryptophan => L-Formylkynurenine. L-Tryptophan + Oxygen <=> L-Formylkynurenine (R00678, EC 1.13.11.52). Catalysed by indoleamine 2,3-dioxygenase: AGABI1DRAFT_107428 (AGABI1DRAFT107428), AGABI1DRAFT_34575 (AGABI1DRAFT34575), AGABI1DRAFT_60207 (AGABI1DRAFT60207), AGABI1DRAFT_85862 (AGABI1DRAFT85862).
2) L-Formylkynurenine => L-Kynurenine. Reaction R01959. No gene is listed for this step.
3) L-Kynurenine => 3-Hydroxy-L-kynurenine. L-Kynurenine + Oxygen + NADPH + H+ <=> 3-Hydroxy-L-kynurenine + NADP+ + H2O (R01960, EC 1.14.13.9). Catalysed by kynurenine 3-monooxygenase: AGABI1DRAFT_125224 (AGABI1DRAFT125224).
4) 3-Hydroxy-L-kynurenine => 3-Hydroxyanthranilate. 3-Hydroxy-L-kynurenine + H2O <=> 3-Hydroxyanthranilate + L-Alanine (R02668, EC 3.7.1.3). Catalysed by kynureninase: AGABI1DRAFT_111339 (AGABI1DRAFT111339).
5) 3-Hydroxyanthranilate => 2-Amino-3-carboxymuconate semialdehyde. 3-Hydroxyanthranilate + Oxygen <=> 2-Amino-3-carboxymuconate semialdehyde (R02665, EC 1.13.11.6). Catalysed by 3-hydroxyanthranilate 3,4-dioxygenase: AGABI1DRAFT_77052 (AGABI1DRAFT77052).
6) 2-Amino-3-carboxymuconate semialdehyde => Quinolinate. Quinolinate + H2O <=> 2-Amino-3-carboxymuconate semialdehyde (R04293). Non-enzymatic.
7) Quinolinate => Nicotinate D-ribonucleotide. Nicotinate D-ribonucleotide + Diphosphate + CO2 <=> Quinolinate + 5-Phospho-alpha-D-ribose 1-diphosphate (R03348, EC 2.4.2.19). Catalysed by nicotinate-nucleotide pyrophosphorylase (carboxylating): AGABI1DRAFT_120105 (AGABI1DRAFT120105).
8) Nicotinate D-ribonucleotide => Deamino-NAD+. ATP + Nicotinate D-ribonucleotide <=> Diphosphate + Deamino-NAD+ (R03005, EC 2.7.7.1, 2.7.7.18). Catalysed by nicotinamide mononucleotide adenylyltransferase: AGABI1DRAFT_56497 (AGABI1DRAFT56497).
9) Deamino-NAD+ => NAD+. ATP + Deamino-NAD+ + L-Glutamine + H2O <=> AMP + Diphosphate + NAD+ + L-Glutamate (R00257, EC 6.3.5.1). Catalysed by NAD+ synthase (glutamine-hydrolysing): AGABI1DRAFT_35688 (AGABI1DRAFT35688).

Ubiquinone biosynthesis, eukaryotes, 4-hydroxybenzoate + polyprenyl-PP => ubiquinone (module M00128, partly present)
1) 4-Hydroxybenzoate + all-trans-Polyprenyl diphosphate => 4-Hydroxy-3-polyprenylbenzoate. all-trans-Polyprenyl diphosphate + 4-Hydroxybenzoate <=> 4-Hydroxy-3-polyprenylbenzoate + Diphosphate (R05000, EC 2.5.1.39). Catalysed by 4-hydroxybenzoate polyprenyltransferase: AGABI1DRAFT_73134 (AGABI1DRAFT73134), AGABI1DRAFT_75742 (AGABI1DRAFT75742), AGABI1DRAFT_75748 (AGABI1DRAFT75748).
2) 4-Hydroxy-3-polyprenylbenzoate => 3,4-Dihydroxy-5-polyprenylbenzoate. 4-Hydroxy-3-polyprenylbenzoate + 2 Reduced [2Fe-2S] ferredoxin + Oxygen + 2 H+ <=> 3,4-Dihydroxy-5-polyprenylbenzoate + 2 Oxidized [2Fe-2S] ferredoxin + H2O (R08770, EC 1.14.15.45). Catalysed by 4-hydroxy-3-polyprenylbenzoate 5-hydroxylase / 2-methoxy-6-polyprenylphenol 4-hydroxylase: AGABI1DRAFT_36282 (AGABI1DRAFT36282).
3) 3,4-Dihydroxy-5-polyprenylbenzoate => 3-Methoxy-4-hydroxy-5-polyprenylbenzoate. 3,4-Dihydroxy-5-polyprenylbenzoate + S-Adenosyl-L-methionine <=> 3-Methoxy-4-hydroxy-5-polyprenylbenzoate + S-Adenosyl-L-homocysteine (R08771, EC 2.1.1.114). Catalysed by polyprenyldihydroxybenzoate methyltransferase / 3-demethylubiquinol 3-O-methyltransferase: AGABI1DRAFT_118851 (AGABI1DRAFT118851).
4) 3-Methoxy-4-hydroxy-5-polyprenylbenzoate => 2-Polyprenyl-6-methoxyphenol. 3-Methoxy-4-hydroxy-5-polyprenylbenzoate <=> 2-Polyprenyl-6-methoxyphenol + CO2 (R08772, EC 4.1.1.130). Catalysed by 4-hydroxy-3-methoxy-5-polyprenylbenzoate decarboxylase: AGABI1DRAFT_114485 (AGABI1DRAFT114485).
5) 2-Polyprenyl-6-methoxyphenol => 2-Methoxy-6-all-trans-polyprenyl-1,4-benzoquinol. 2-Polyprenyl-6-methoxyphenol + 2 Reduced [2Fe-2S] ferredoxin + Oxygen + 2 H+ <=> 2-Methoxy-6-all-trans-polyprenyl-1,4-benzoquinol + 2 Oxidized [2Fe-2S] ferredoxin + H2O (R13426, EC 1.14.15.46). Catalysed by 4-hydroxy-3-polyprenylbenzoate 5-hydroxylase / 2-methoxy-6-polyprenylphenol 4-hydroxylase: AGABI1DRAFT_36282.
6) 2-Methoxy-6-all-trans-polyprenyl-1,4-benzoquinol => 5-Methoxy-2-methyl-3-(all-trans-polyprenyl)benzene-1,4-diol. S-Adenosyl-L-methionine + 2-Methoxy-6-all-trans-polyprenyl-1,4-benzoquinol <=> S-Adenosyl-L-homocysteine + 5-Methoxy-2-methyl-3-(all-trans-polyprenyl)benzene-1,4-diol (R09737, EC 2.1.1.201). Catalysed by 2-methoxy-6-polyprenyl-1,4-benzoquinol methylase: AGABI1DRAFT_113964 (AGABI1DRAFT113964).
7) 5-Methoxy-2-methyl-3-(all-trans-polyprenyl)benzene-1,4-diol => 2-Polyprenyl-3-methyl-6-methoxy-1,4-benzoquinone. Reaction R13456. No gene is listed for this step.
8) 2-Polyprenyl-3-methyl-6-methoxy-1,4-benzoquinone => 2-Polyprenyl-3-methyl-5-hydroxy-6-methoxy-1,4-benzoquinone. Reaction R13408. No gene is listed for this step.
9) 2-Polyprenyl-3-methyl-5-hydroxy-6-methoxy-1,4-benzoquinone => Ubiquinone. 2-Polyprenyl-3-methyl-5-hydroxy-6-methoxy-1,4-benzoquinone + S-Adenosyl-L-methionine <=> Ubiquinone + S-Adenosyl-L-homocysteine (R08781, EC 2.1.1.64). Catalysed by polyprenyldihydroxybenzoate methyltransferase / 3-demethylubiquinol 3-O-methyltransferase: AGABI1DRAFT_118851.

Siroheme biosynthesis, glutamyl-tRNA => siroheme (module M00846, partly present)
1) L-Glutamyl-tRNA(Glu) => (S)-4-Amino-5-oxopentanoate. Reaction R04109. No gene is listed for this step.
2) (S)-4-Amino-5-oxopentanoate => 5-Aminolevulinate. Reaction R02272. No gene is listed for this step.
3) 5-Aminolevulinate => Porphobilinogen. Reaction R00036 (AGABI1DRAFT_112764), as in step 2 of module M00868.
4) Porphobilinogen => Hydroxymethylbilane. Reaction R00084 (AGABI1DRAFT_110307), as in step 3 of module M00868.
5) Hydroxymethylbilane => Uroporphyrinogen III. Reaction R03165 (AGABI1DRAFT_122520), as in step 4 of module M00868.
6) Uroporphyrinogen III => Precorrin 2. 2 S-Adenosyl-L-methionine + Uroporphyrinogen III <=> 2 S-Adenosyl-L-homocysteine + Precorrin 2 (R03194, EC 2.1.1.107). Catalysed by uroporphyrin-III C-methyltransferase: AGABI1DRAFT_67746 (AGABI1DRAFT67746).
7) Precorrin 2 => Sirohydrochlorin. Precorrin 2 + NAD+ <=> Sirohydrochlorin + NADH + H+ (R03947, EC 1.3.1.76). Catalysed by precorrin-2 dehydrogenase / sirohydrochlorin ferrochelatase: AGABI1DRAFT_117978 (AGABI1DRAFT117978).
8) Sirohydrochlorin => Siroheme. Siroheme + 2 H+ <=> Fe2+ + Sirohydrochlorin (R02864, EC 4.99.1.4). Catalysed by precorrin-2 dehydrogenase / sirohydrochlorin ferrochelatase: AGABI1DRAFT_117978.

Heme biosynthesis, bacteria, glutamyl-tRNA => coproporphyrin III => heme (module M00926, partly present)
1) L-Glutamyl-tRNA(Glu) => (S)-4-Amino-5-oxopentanoate. Reaction R04109. No gene is listed for this step.
2) (S)-4-Amino-5-oxopentanoate => 5-Aminolevulinate. Reaction R02272. No gene is listed for this step.
3) 5-Aminolevulinate => Porphobilinogen. Reaction R00036 (AGABI1DRAFT_112764), as in step 2 of module M00868.
4) Porphobilinogen => Hydroxymethylbilane. Reaction R00084 (AGABI1DRAFT_110307), as in step 3 of module M00868.
5) Hydroxymethylbilane => Uroporphyrinogen III. Reaction R03165 (AGABI1DRAFT_122520), as in step 4 of module M00868.
